One subsystem of AGORA2 Escherichia coli KTE6, a genome-scale metabolic model of Escherichia coli KTE6, version 2.01: 3 reactions and 8 genes.

reaction | equation | compartment | EC | gene rule | PMID
Superoxide Dismutase | 2 H+ + 2 superoxide → Hydrogen peroxide + O2 | cytosol | 1.15.1.1 | WCG_RS16505 or WCG_RS05360 or WCG_RS05405 or WP_001296099.1 | -
hydrogen peroxide reductase (thioredoxin) | Hydrogen peroxide + Reduced thioredoxin → 2 H2O + Oxidized thioredoxin | cytosol | 1.11.1.7 | WP_001267176.1 or WCG_RS17230 | -
Hydrogen-Peroxide:Hydrogen-Peroxide Oxidoreductase Ec:1.11.1.6 | 2 Hydrogen peroxide → 2 H2O + O2 | cytosol | 1.11.1.6 | (WCG_RS04995 or WCG_RS16330) or (WCG_RS04995 or WCG_RS16330) | -

Subsystem: ROS detoxification